# Peroxisome - Curtobacterium sp. 458
KEGG pathway curb04146
Organism: Curtobacterium sp. 458 (Prokaryotes > Bacteria > Actinomycetota > Curtobacterium)
Genes are placed on KEGG's reference pathway by orthology. The organism may not use every step.
Only part of this genome's gene assignments is listed here.
Class: Cellular Processes > Transport and catabolism

Peroxisomes are essential organelles that play a key role in redox signalling and lipid homeostasis. They contribute to many crucial metabolic processes such as fatty acid oxidation, biosynthesis of ether lipids and free radical detoxification. The biogenesis of peroxisomes starts with the early peroxins PEX3, PEX16 and PEX19 and proceeds via several steps. The import of membrane proteins into peroxisomes needs PEX19 for recognition, targeting and insertion via docking at PEX3. Matrix proteins in the cytosol are recognized by peroxisomal targeting signals (PTS) and transported to the docking complex at the peroxisomal membrane. Peroxisomes' deficiencies lead to severe and often fatal inherited peroxisomal disorders (PD). PDs are usually classified in two groups. The first group is disorders of peroxisome biogenesis which include Zellweger syndrome, and the second group is single peroxisomal enzyme deficiencies.

## Genes
* QPJ90_14140: acyl-CoA dehydrogenase family protein [K00232; EC 1.3.3.6]
* mvk (QPJ90_08550): mevalonate kinase [K00869; EC 2.7.1.36]
* nudC (QPJ90_00305): NAD+ diphosphatase [K03426; EC 3.6.1.22]
